ecModel_batch (SysBioChalmers/EnzymeConstrained_humanModels): Ubiquinone synthesis
Organism: Homo sapiens
9 reactions and 3 genes.

1. 3- (4-Hydroxyphenyl-)Lactate Formation, EC 1.1.1.222, 1.1.1.237
   4-hydroxyphenylpyruvate + H+ + NADH -> NAD+ + 4-hydroxyphenyllactate  (mitochondria)

2. 4-Hydroxycinnamate Formation, EC 4.2.1.-
   4-hydroxyphenyllactate -> H2O + 4-coumarate  (mitochondria)

3. P-Coumaroyl Coenzyme A Formation, EC 6.2.1.12
   ATP + CoA + 4-coumarate -> AMP + PPi + 4-coumaroyl-CoA  (mitochondria)

4. 4-Hydroxybenzoyl Coenzyme A Formation
   CoA + H2O + NAD+ + 4-coumaroyl-CoA -> acetyl-CoA + H+ + NADH + 4-hydroxybenzoyl-CoA  (mitochondria)

5. 4-Hydroxybenzoate Formation, EC 3.1.2.23
   H2O + 4-hydroxybenzoyl-CoA -> 4-hydroxybenzoate + CoA + H+  (mitochondria)

6. Ubiquinone Biosynthesis Monooxgenase Coq6 (No1)
   2-methoxy-6-(all-trans-decaprenyl)phenol [mitochondria] + O2 [mitochondria] + 1.7147e-05 prot_Q9Y2Z9 [extracellular] -> H2O [mitochondria] + 2-Decaprenyl-6-Methoxy-1,4-Benzoquinone [mitochondria]
   Genes: COQ6

7. Ubiquinone Biosynthesis Methyltransferase Coq5
   SAM + 2-Decaprenyl-6-Methoxy-1,4-Benzoquinone -> H+ + SAH + 2-Decaprenyl-6-Methoxy-3-Methyl-1,4-Benzoquinone  (mitochondria)

8. Ubiquinone Biosynthesis Coq7 (No1)
   H+ [mitochondria] + NADPH [mitochondria] + O2 [mitochondria] + 2-Decaprenyl-6-Methoxy-3-Methyl-1,4-Benzoquinone [mitochondria] + 1.177e-05 prot_Q99807 [extracellular] -> H2O [mitochondria] + NADP+ [mitochondria] + 2-Decaprenyl-5-Hydroxy-6-Methoxy-3-Methyl-1,4-Benzoquinone [mitochondria]
   Genes: COQ7

9. Methyltransferase Coq3 (No1)
   SAM [mitochondria] + 2-Decaprenyl-5-Hydroxy-6-Methoxy-3-Methyl-1,4-Benzoquinone [mitochondria] + 3.1566e-06 prot_Q9NZJ6 [extracellular] -> H+ [mitochondria] + SAH [mitochondria] + ubiquinone [mitochondria]
   Genes: COQ3